Clostridium tetani E88 SEED model (ModelSEED/ProjectNotebooks): Acetyl-CoA fermentation to Butyrate
Organism: Clostridium tetani E88
6 reactions and 12 genes.

1. (S)-3-Hydroxybutanoyl-CoA:NAD+ oxidoreductase (rxn01451), EC 1.1.1.35
   NAD + (S)-3-Hydroxybutyryl-CoA <-> NADH + H+ + Acetoacetyl-CoA  (cytosol)
   Genes: peg.2174

2. (3R)-3-Hydroxybutanoyl-CoA hydro-lyase (rxn02168), EC 4.2.1.55
   (R)-3-Hydroxybutanoyl-CoA <-> H2O + Crotonyl-CoA  (cytosol)
   Genes: peg.2178 or peg.393

3. Butanoyl-CoA:(acceptor) 2,3-oxidoreductase (rxn00868), EC 1.3.1.44
   NADH + H+ + Crotonyl-CoA -> NAD + Butyryl-CoA  (cytosol)
   Genes: peg.1231 or peg.1865 or peg.1868 or peg.2177 or peg.391 or peg.598

4. Butanoyl-CoA:orthophosphate butanoyltransferase (rxn00871), EC 2.3.1.19
   Phosphate + H+ + Butyryl-CoA <-> CoA + Butanoylphosphate  (cytosol)
   Genes: peg.2291

5. ATP:butyrate 1-phosphotransferase (rxn01236), EC 2.7.2.7
   ATP + H+ + Butyrate <-> ADP + Butanoylphosphate  (cytosol)
   Genes: peg.2290

6. Butanoyl-CoA:acetate CoA-transferase (rxn00875), EC 2.8.3.8
   Acetate + Butyryl-CoA <-> Acetyl-CoA + Butyrate  (cytosol)
   Genes: peg.392